One subsystem of Published model iAbaylyiV4, a genome-scale metabolic model of Acinetobacter baylyi ADP1: 1 reaction and 1 gene.
The model file names no subsystems; reactions are grouped by the subsystem or pathway that their identifiers have in BiGG, VMH, KEGG or MetaCyc, so a group may be only a fragment of its pathway.

reaction | equation | compartment | EC | gene rule | PMID
ornithine carbamoyltransferase | carbamoyl-phosphate + l-ornithine ⇌ citrulline + phosphate | cytosol | - | argF [ACIAD1366] | -

Subsystem: L-arginine degradation V (arginine deiminase pathway)